Path2Models BMID000000141811: Alanine, aspartate and glutamate metabolism
Organism: Bacillus coagulans 36D1
31 reactions and 52 genes.
The model assigns no subsystems; reactions are grouped by the KEGG pathway of their KEGG reaction, so a group may be only a fragment of its pathway. Arrows are two-way because the pipeline did not curate directions.

- H2O + L-glutamine zwitterion + 5-phosphoribosyl diphosphate <-> diphosphate(3-) + 5-phosphonato-D-ribosylaminium(1-) + L-glutamate in the intracellular. 5-phosphoribosylamine:diphosphate phospho-alpha-D-ribosyltransferase (glutamate-amidating) (EC 2.4.2.14), encoded by Bcoa_1614 or MetaCyc_GH5A_1592_MONOMER.
- H2O + 2 ATP + L-glutamine zwitterion + bicarbonate <-> 2 H(+) + carbamoyl phosphate(2-) + 2 ADP + L-glutamate + phosphate in the intracellular. hydrogen-carbonate:L-glutamine amido-ligase (ADP-forming, carbamate-phosphorylating) (EC 6.3.5.5), encoded by Bcoa_0142 or Bcoa_0143 or Bcoa_3040 or Bcoa_3041 or MetaCyc_GH5A_142_MONOMER or MetaCyc_GH5A_143_MONOMER or MetaCyc_GH5A_1844_MONOMER or MetaCyc_GH5A_3005_MONOMER or MetaCyc_GH5A_3006_MONOMER.
- H(+) + N-carbamoyl-L-aspartate(2-) + phosphate <-> carbamoyl phosphate(2-) + L-aspartate(1-) in the intracellular. carbamoyl-phosphate:L-aspartate carbamoyltransferase (EC 2.1.3.2), encoded by Bcoa_0145 or MetaCyc_GH5A_145_MONOMER.
- H(+) + IMP(2-) + L-aspartate(1-) + GTP <-> 2 H(+) + GDP(2-) + N(6)-(1,2-dicarboxylatoethyl)-AMP(4-) + phosphate in the intracellular. IMP:L-aspartate ligase (GDP-forming) (EC 6.3.4.4), encoded by Bcoa_1310 or MetaCyc_GH5A_1295_MONOMER.
- AMP + fumarate(2-) <-> N(6)-(1,2-dicarboxylatoethyl)-AMP(4-) in the intracellular. N6-(1,2-dicarboxyethyl)AMP AMP-lyase (fumarate-forming) (EC 4.3.2.2), encoded by Bcoa_1609 or MetaCyc_GH5A_1587_MONOMER.
- H2O + ATP + L-glutamine zwitterion + L-aspartate(1-) <-> H(+) + diphosphate(3-) + AMP + L-asparagine zwitterion + L-glutamate in the intracellular. L-aspartate:L-glutamine amido-ligase (AMP-forming) (EC 6.3.5.4), encoded by Bcoa_1374 or Bcoa_2419 or Bcoa_2044 or Bcoa_0944 or Bcoa_2108 or Bcoa_2109 or MetaCyc_GH5A_1359_MONOMER or MetaCyc_GH5A_2385_MONOMER.
- NH4(+) + L-aspartate(1-) <-> L-asparagine zwitterion + H2O in the intracellular. L-Asparagine amidohydrolase (EC 3.5.1.1, 3.5.1.38, 3.5.5.4), encoded by Bcoa_2044 or Bcoa_1374 or Bcoa_2419 or MetaCyc_GH5A_2015_MONOMER.
- H(+) + diphosphate(3-) + AMP + L-asparagine zwitterion <-> NH4(+) + ATP + L-aspartate(1-) in the intracellular. L-aspartate:ammonia ligase (AMP-forming) (EC 6.3.1.1, 6.3.5.4), encoded by Bcoa_1374 or Bcoa_2044 or Bcoa_2419 or MetaCyc_GH5A_1359_MONOMER or MetaCyc_GH5A_2385_MONOMER.
- H2O + dioxygen + L-aspartate(1-) <-> NH4(+) + hydrogen peroxide + oxaloacetate in the intracellular. L-Aspartic acid:oxygen oxidoreductase (deaminating) (EC 1.4.3.15, 1.4.3.16, 1.4.3.2), encoded by Bcoa_0748.
- H2O + L-alanine zwitterion + NAD(+) <-> H(+) + NADH(2-) + NH4(+) + pyruvate in the intracellular. L-Alanine:NAD+ oxidoreductase (deaminating) (EC 1.4.1.1), encoded by Bcoa_2504 or MetaCyc_GH5A_2470_MONOMER.
- 2 H(+) + NADH(2-) + succinate(2-) <-> 4-oxobutanoate + H2O + NAD(+) in the intracellular. Succinate-semialdehyde:NAD+ oxidoreductase (EC 1.2.1.16, 1.2.1.24), encoded by Bcoa_1002 or MetaCyc_GH5A_998_MONOMER.
- H(+) + NADH(2-) + 2-oxoglutarate + L-glutamine zwitterion <-> NAD(+) + 2 L-glutamate in the intracellular. L-glutamate:NAD+ oxidoreductase (transaminating) (EC 1.4.1.14), encoded by Bcoa_0944 or Bcoa_2108 or Bcoa_2109 or Bcoa_0576 or Bcoa_2938 or Bcoa_2989 or Bcoa_1374 or Bcoa_2419 or MetaCyc_GH5A_2080_MONOMER.
- oxaloacetate + L-glutamate <-> 2-oxoglutarate + L-aspartate(1-) in the intracellular. L-Aspartate:2-oxoglutarate aminotransferase (EC 2.6.1.1), encoded by Bcoa_0576 or Bcoa_2989.
- H(+) + 2-oxoglutarate + L-glutamine zwitterion + NADPH <-> NADP(+) + 2 L-glutamate in the intracellular. L-Glutamate:NADP+ oxidoreductase (transaminating) (EC 1.4.1.13), encoded by Bcoa_0944 or Bcoa_2108 or Bcoa_2109 or Bcoa_0576 or Bcoa_2938 or Bcoa_2989 or Bcoa_1374 or Bcoa_2419 or MetaCyc_GH5A_2080_MONOMER.
- H2O + NAD(+) + L-glutamate <-> H(+) + NADH(2-) + NH4(+) + 2-oxoglutarate in the intracellular. L-glutamate:NAD+ oxidoreductase (deaminating) (EC 1.4.1.2, 1.4.1.3, 1.4.1.4), encoded by Bcoa_2938 or Bcoa_0576 or Bcoa_0944 or Bcoa_2108 or Bcoa_2109 or Bcoa_2989.
- 4-oxobutanoate + L-glutamate <-> 4-aminobutanoate + 2-oxoglutarate in the intracellular. 4-aminobutanoate:2-oxoglutarate aminotransferase (EC 2.6.1.19), encoded by Bcoa_1907 or MetaCyc_GH5A_1880_MONOMER.
- 4-oxobutanoate + L-alanine zwitterion <-> 4-aminobutanoate + pyruvate in the intracellular. 4-aminobutyrate transaminase (pyruvate dependent) (EC 2.6.1.-, 2.6.1.96), encoded by Bcoa_1907.
- H(+) + L-glutamate <-> CO(2) + 4-aminobutanoate in the intracellular. L-glutamate 1-carboxy-lyase (4-aminobutanoate-forming) (EC 4.1.1.15, 4.1.1.19), encoded by MetaCyc_GH5A_2951_MONOMER.
- 3 H(+) + carbamoyl phosphate(2-) + 2 ADP + phosphate <-> CO(2) + NH4(+) + H2O + 2 ATP in the intracellular. Carbon-dioxide:ammonia ligase (ADP-forming,carbamate-phosphorylating) (EC 6.3.4.16), encoded by MetaCyc_GH5A_142_MONOMER or MetaCyc_GH5A_143_MONOMER or MetaCyc_GH5A_3005_MONOMER or MetaCyc_GH5A_3006_MONOMER.
- H(+) + L-glutamine zwitterion + ADP + phosphate <-> NH4(+) + ATP + L-glutamate in the intracellular. L-Glutamate:ammonia ligase (ADP-forming) (EC 6.3.1.2), encoded by Bcoa_3015 or MetaCyc_GH5A_2980_MONOMER.
- 2 H2O + (S)-1-pyrroline-5-carboxylate + NAD(+) <-> H(+) + NADH(2-) + L-glutamate in the intracellular. (S)-1-pyrroline-5-carboxylate:NAD+ oxidoreductase (EC 1.5.1.-, 1.5.1.12), encoded by Bcoa_2482.
- 2 H2O + (S)-1-pyrroline-5-carboxylate + NADP(+) <-> H(+) + NADPH + L-glutamate in the intracellular. (S)-1-pyrroline-5-carboxylate:NADP+ oxidoreductase (EC 1.5.1.12), encoded by Bcoa_2482 or MetaCyc_GH5A_2448_MONOMER.
- L-glutamine zwitterion + beta-D-fructofuranose 6-phosphate(2-) <-> 2-ammonio-2-deoxy-D-glucopyranose 6-phosphate(1-) + L-glutamate in the intracellular. L-glutamine:D-fructose-6-phosphate isomerase (deaminating) (EC 2.6.1.16), encoded by Bcoa_0985 or Bcoa_1102 or Bcoa_0531 or Bcoa_1096 or MetaCyc_GH5A_981_MONOMER or MetaCyc_GH5A_1097_MONOMER.
- H2O + L-glutamine zwitterion <-> NH4(+) + L-glutamate in the intracellular. L-Glutamine amidohydrolase (EC 1.4.1.13, 1.4.7.1, 3.5.1.2, 3.5.1.38, 4.3.3.6, 6.3.5.4, 6.3.5.5), encoded by Bcoa_3015 or MetaCyc_GH5A_142_MONOMER or MetaCyc_GH5A_143_MONOMER or MetaCyc_GH5A_1359_MONOMER or MetaCyc_GH5A_1844_MONOMER or MetaCyc_GH5A_2080_MONOMER or MetaCyc_GH5A_2385_MONOMER or MetaCyc_GH5A_3005_MONOMER or MetaCyc_GH5A_3006_MONOMER.
- H2O + NADP(+) + L-glutamate <-> H(+) + NH4(+) + 2-oxoglutarate + NADPH in the intracellular. L-Glutamate:NADP+ oxidoreductase (deaminating) (EC 1.4.1.13, 1.4.1.2, 1.4.1.3, 1.4.1.4), encoded by Bcoa_0576 or Bcoa_0944 or Bcoa_2108 or Bcoa_2109 or Bcoa_2938 or Bcoa_2989 or MetaCyc_GH5A_2080_MONOMER.
- pyruvate + L-glutamate <-> 2-oxoglutarate + L-alanine zwitterion in the intracellular. L-Alanine:2-oxoglutarate aminotransferase (EC 2.6.1.2), encoded by Bcoa_2504 or Bcoa_0576 or Bcoa_2989.
- pyruvate + glycine <-> L-alanine zwitterion + glyoxylate in the intracellular. L-Alanine:glyoxylate aminotransferase (EC 2.6.1.44), encoded by Bcoa_2504.
- pyruvate + L-aspartate(1-) <-> L-alanine zwitterion + oxaloacetate in the intracellular. L-alanine:oxaloacetate aminotransferase (EC 2.6.1.12), encoded by Bcoa_2504.
- 2 H(+) + succinate(2-) + NADPH <-> 4-oxobutanoate + H2O + NADP(+) in the intracellular. Succinate-semialdehyde:NADP+ oxidoreductase (EC 1.2.1.16, 1.2.1.79), encoded by Bcoa_1002 or MetaCyc_GH5A_998_MONOMER.
- H(+) + diphosphate(3-) + AMP + (N(omega)-L-arginino)succinate(1-) <-> L-citrulline zwitterion + ATP + L-aspartate(1-) in the intracellular. L-Citrulline:L-aspartate ligase (AMP-forming) (EC 6.3.4.5), encoded by Bcoa_3043 or MetaCyc_GH5A_3008_MONOMER.
- L-argininium(1+) + fumarate(2-) <-> (N(omega)-L-arginino)succinate(1-) in the intracellular. 2-(Nomega-L-arginino)succinate arginine-lyase (fumarate-forming) (EC 4.3.2.1), encoded by Bcoa_3044 or MetaCyc_GH5A_3009_MONOMER.